One subsystem of 749219.3 (emmamglass/Bacterial_Pathogens_GENRE_Database), a genome-scale metabolic model of Moraxella catarrhalis RH4: 17 reactions and 22 genes.
The model file names no subsystems; reactions are grouped by the subsystem or pathway that their identifiers have in BiGG, VMH, KEGG or MetaCyc, so a group may be only a fragment of its pathway.
Identifiers like mct:MCR_1446 are KEGG genes, often of other species, which seem to stand in for this genome's matching genes.

1. (R)-2-hydroxyacid:NAD+ oxidoreductase, EC 1.1.1.272, 1.1.1.337
   (2R)-3-Sulfolactate + NAD <-> 3-Sulfopyruvate + NADH + H+  (cytosol)
   Genes: mct:MCR_1446

2. L-Cystine L-Cysteine-Lyase (Deaminating), EC 4.4.1.1, 4.4.1.8
   L-Cystine + H2O <-> Thiocysteine + NH3 + Pyruvate  (cytosol)
   Genes: mct:MCR_0048

3. Beta-cystathionase, EC 4.4.1.8
   (2R)-2-azaniumyl-4-{[(2R)-2-azaniumyl-2-carboxylatoethyl]sulfanyl}butanoate + H2O -> Homocysteine + NH3 + Pyruvate  (cytosol)
   Genes: mct:MCR_0048

4. 5-Methyltetrahydropteroyltriglutamate---Homocysteine S-Methyltransferase, EC 2.1.1.14
   5-Methyltetrahydropteroyltri-L-glutamate + Homocysteine -> Tetrahydropteroyltri-L-glutamate + L-Methionine  (cytosol)
   Genes: mct:MCR_1467

5. 2-keto-4-methylthiobutyrate transamination, EC 2.6.1.5, 2.6.1.57
   4-methylthio 2-oxobutyrate + L-Glutamate <-> 2-Oxoglutarate + L-Methionine  (cytosol)
   Genes: mct:MCR_1818

6. Methionine Adenosyltransferase, EC 2.5.1.6
   H2O + ATP + L-Methionine -> Phosphate + PPi + S-Adenosyl-L-methionine + H+  (cytosol)
   Genes: mct:MCR_0654

7. DNA (cytosine-5-)-methyltransferase, EC 2.1.1.37
   DNA cytosine + S-Adenosyl-L-methionine <-> S-Adenosyl-homocysteine + DNA 5-methylcytosine + H+  (cytosol)
   Genes: pdag:4362423_00416 or ank:AnaeK_3948 or sgq:SGLAD_v1c04160 or mct:MCR_1876 or mct:MCR_1795 or ngk:NGK_2479 or echg:FY206_05140 or moi:MOVS_03385

8. ADENOSYLHOMOCYSTEINASE-RXN, EC 3.3.1.1
   H2O + S-Adenosyl-homocysteine <-> Homocysteine + Adenosine  (cytosol)
   Genes: mct:MCR_0687

9. L-Serine hydro-lyase (deaminating), EC 4.3.1.17
   L-Serine <-> Dehydroalanine + H2O  (cytosol)
   Genes: mct:MCR_1041

10. Homoserine O-Succinyltransferase, EC 2.3.1.46
   Succinyl-CoA + L-Homoserine -> CoA + O-Succinyl-L-homoserine  (cytosol)
   Genes: mct:MCR_0496 or teq:TEQUI_0452

11. Acetyl-CoA:L-homoserine O-acetyltransferase, EC 2.3.1.31
   Acetyl-CoA + L-Homoserine -> O-Acetyl-L-homoserine + CoA  (cytosol)
   Genes: mct:MCR_0496 or teq:TEQUI_0452

12. Serine Acetyltransferase, EC 2.3.1.30
   Acetyl-CoA + L-Serine <-> CoA + O-Acetyl-L-serine  (cytosol)
   Genes: mct:MCR_1180

13. O3-Acetyl-L-serine acetate-lyase (adding hydrogen sulfide), EC 2.5.1.47, 2.5.1.48
   O-Acetyl-L-serine + H2S2O3 <-> S-sulfocysteine + Acetate + H+  (cytosol)
   Genes: mct:MCR_0154

14. Cysteine Synthase, EC 2.5.1.47, 2.5.1.65
   H2S + O-Acetyl-L-serine -> Acetate + L-Cysteine  (cytosol)
   Genes: mct:MCR_1839 or pfla:Pflav_073950

15. L-Cysteine Hydrogen-Sulfide-Lyase (Deaminating; Pyruvate-Forming), EC 4.1.99.1, 4.4.1.1, 4.4.1.28
   L-Cysteine + H2O -> H2S + NH3 + Pyruvate + H+  (cytosol)
   Genes: mct:MCR_0048

16. Putrescine Aminopropyltransferase, EC 2.5.1.16
   S-Adenosylmethioninamine + Putrescine <-> 5-Methylthioadenosine + H+ + Spermidine  (cytosol)
   Genes: ppun:PP4_30960

17. S-Adenosylmethioninamine:Spermidine 3-Aminopropyltransferase, EC 2.5.1.16, 2.5.1.22
   Spermine + H+ + 5-Methylthioadenosine <-> Spermidine + S-Adenosylmethioninamine  (cytosol)
   Genes: ppun:PP4_30960

Subsystem: Cysteine and methionine metabolism